One subsystem of Published model iTH366, a genome-scale metabolic model of an organism that the file does not name: 2 reactions and 2 genes.
The model file names no subsystems; reactions are grouped by the subsystem or pathway that their identifiers have in BiGG, VMH, KEGG or MetaCyc, so a group may be only a fragment of its pathway.

1. acid_phosphatase, EC 3.1.3.2
   H2O + Thiamin_monophosphate → Phosphate + Thiamin  (cytosol)
   Genes: PFI0880c

2. thiamine_diphosphokinase, EC 2.7.6.2
   ATP + Thiamin → AMP + H + Thiamine_diphosphate  (cytosol)
   Genes: PFI1195c

Genes: PFI0880c, PFI1195c

Subsystem: Thiamine metabolism